One subsystem of Path2Models BMID000000140476, a genome-scale metabolic model of Shigella sonnei 53G: 2 reactions and 3 genes.
The model assigns no subsystems; reactions are grouped by the KEGG pathway of their KEGG reaction, so a group may be only a fragment of its pathway. Arrows are two-way because the pipeline did not curate directions.

reaction | equation | compartment | EC | gene rule | PMID
L-tyrosine:2-oxoglutarate aminotransferase | 2-oxoglutarate + L-tyrosine zwitterion <=> 3-(4-hydroxyphenyl)pyruvate + L-glutamate | intracellular | 2.6.1.1, 2.6.1.5, 2.6.1.57, 2.6.1.9 | SSON53_12310 or SSON53_24475 | -
Prephenate:NAD+ oxidoreductase(decarboxylating) | prephenate + NAD(+) <=> NADH(2-) + CO(2) + 3-(4-hydroxyphenyl)pyruvate | intracellular | 1.3.1.12, 1.3.1.43, 1.3.1.52 | SSON53_16325 | -

Subsystem: Novobiocin biosynthesis